# Cardiolipin Biosynthesis CL(22:5(4Z,7Z,10Z,13Z,16Z)/22:5(7Z,10Z,13Z,16Z,19Z)/18:2(9Z,12Z)/16:1(9Z)) (SMP0255238)

Organism: Homo sapiens
Category: Metabolite Pathway / Metabolic

## Description
Cardiolipin (CL) is an important component of the inner mitochondrial membrane where it constitutes about 20% of the total lipid composition. It is essential for the optimal function of numerous enzymes that are involved in mitochondrial energy metabolism (Wikipedia). Cardiolipin biosynthesis occurs mainly in the mitochondria, but there also exists an alternative synthesis route for CDP-diacylglycerol that takes place in the endoplasmic reticulum. This second route may supplement this pathway. All membrane-localized enzymes are coloured dark green in the image. First, dihydroxyacetone phosphate (or glycerone phosphate) from glycolysis is used by the cytosolic enzyme glycerol-3-phosphate dehydrogenase [NAD(+)] to synthesize sn-glycerol 3-phosphate. Second, the mitochondrial outer membrane enzyme glycerol-3-phosphate acyltransferase esterifies an acyl-group to the sn-1 position of sn-glycerol 3-phosphate to form 1-acyl-sn-glycerol 3-phosphate (lysophosphatidic acid or LPA). Third, the enzyme 1-acyl-sn-glycerol-3-phosphate acyltransferase converts LPA into phosphatidic acid (PA or 1,2-diacyl-sn-glycerol 3-phosphate) by esterifying an acyl-group to the sn-2 position of the glycerol backbone. PA is then transferred to the inner mitochondrial membrane to continue cardiolipin synthesis. Fourth, magnesium-dependent phosphatidate cytidylyltransferase catalyzes the conversion of PA into CDP-diacylglycerol. Fifth, CDP-diacylglycerol--glycerol-3-phosphate 3-phosphatidyltransferase synthesizes phosphatidylglycerophosphate (PGP). Sixth, phosphatidylglycerophosphatase and protein-tyrosine phosphatase dephosphorylates PGP to form phosphatidylglycerol (PG). Last, cardiolipin synthase catalyzes the synthesis of cardiolipin by transferring a phosphatidyl group from a second CDP-diacylglycerol to PG. It requires a divalent metal cation cofactor.

## References
PMID 16678169, PMID 21173190, PMID 22409430, PMID 18238778, PMID 24549054, PMID 7772607, PMID 14702039, PMID 17974005